Pathway: Cysteine and methionine metabolism - Mesorhizobium sp. AR10
KEGG pathway mesu00270
Organism: Mesorhizobium sp. AR10 (Prokaryotes > Bacteria > Alphaproteobacteria > Mesorhizobium)
The steps and any description are KEGG's general ones. This genome's genes are matched to them by orthology.
Only part of this genome's gene assignments is listed here.
Class: Metabolism > Amino acid metabolism

Cysteine and methionine are sulfur-containing amino acids. Cysteine is synthesized from serine through different pathways in different organism groups. In bacteria and plants, cysteine is converted from serine (via acetylserine) by transfer of hydrogen sulfide. In animals, methionine-derived homocysteine is used as sulfur source and its condensation product with serine (cystathionine) is converted to cysteine. Cysteine is metabolized to pyruvate in multiple routes. Methionine is an essential amino acid, which animals cannot synthesize. In bacteria and plants, methionine is synthesized from aspartate. S-Adenosylmethionine (SAM), synthesized from methionine and ATP, is a methyl group donor in many important transfer reactions including DNA methylation for regulation of gene expression. SAM may also be used to regenerate methionine in the methionine salvage pathway.

## Cysteine biosynthesis, serine => cysteine (module M00021, complete in this genome)
1) L-Serine <=> O-Acetyl-L-serine. L-Serine + Acetyl-CoA <=> O-Acetyl-L-serine + CoA (R00586, EC 2.3.1.30). Catalysed by serine O-acetyltransferase: cysE (LHFGNBLO_003737).
2) O-Acetyl-L-serine + Hydrogen sulfide => L-Cysteine. O-Acetyl-L-serine + Hydrogen sulfide <=> L-Cysteine + Acetate (R00897, EC 2.5.1.47). Catalysed by cysteine synthase: cysK (LHFGNBLO_000983), LHFGNBLO_002453.

## Cysteine biosynthesis, homocysteine + serine => cysteine (module M00338, complete in this genome)
1) L-Serine + L-Homocysteine => L-Cystathionine. L-Serine + L-Homocysteine <=> L-Cystathionine + H2O (R01290, EC 4.2.1.22). Catalysed by cystathionine beta-synthase: LHFGNBLO_001015.
2) L-Cystathionine <=> L-Cysteine. L-Cystathionine + H2O <=> L-Cysteine + Ammonia + 2-Oxobutanoate (R01001, EC 4.4.1.1). Catalysed by cystathionine gamma-lyase: LHFGNBLO_001014, LHFGNBLO_003125.

## Methionine degradation (module M00035, partly present)
1) L-Methionine => S-Adenosyl-L-methionine. Orthophosphate + Diphosphate + S-Adenosyl-L-methionine <=> ATP + L-Methionine + H2O (R00177, EC 2.5.1.6). Catalysed by S-adenosylmethionine synthetase: metK (LHFGNBLO_000298), metK (LHFGNBLO_006415).
2) S-Adenosyl-L-methionine => S-Adenosyl-L-homocysteine. Reaction R04858.
3) S-Adenosyl-L-homocysteine => L-Homocysteine. S-Adenosyl-L-homocysteine + H2O <=> Adenosine + L-Homocysteine (R00192, EC 3.13.2.1). Catalysed by adenosylhomocysteinase: ahcY (LHFGNBLO_000808).
4) L-Serine + L-Homocysteine => L-Cystathionine. Reaction R01290 (LHFGNBLO_001015), as in step 1 of module M00338.

## Further reactions
- 5-Methylthio-D-ribose => S-Methyl-5-thio-D-ribose 1-phosphate. ATP + 5-Methylthio-D-ribose <=> ADP + S-Methyl-5-thio-D-ribose 1-phosphate (R04143, EC 2.7.1.100). Catalysed by 5-methylthioribose kinase: mtnK (LHFGNBLO_005573).
- 5'-Methylthioadenosine => S-Methyl-5-thio-D-ribose 1-phosphate. 5'-Methylthioadenosine + Orthophosphate <=> Adenine + S-Methyl-5-thio-D-ribose 1-phosphate (R01402, EC 2.4.2.28). Catalysed by purine-nucleoside/S-methyl-5'-thioadenosine phosphorylase / adenosine deaminase: pgeF (LHFGNBLO_002507).
- S-Methyl-5-thio-D-ribose 1-phosphate <=> S-Methyl-5-thio-D-ribulose 1-phosphate (R04420, EC 5.3.1.23). Catalysed by methylthioribose-1-phosphate isomerase: mtnA (LHFGNBLO_005574).
- L-Aspartate => 4-Phospho-L-aspartate. ATP + L-Aspartate <=> ADP + 4-Phospho-L-aspartate (R00480, EC 2.7.2.4). Catalysed by aspartate kinase: LHFGNBLO_001806.
- L-Homocysteine => L-Methionine. 5-Methyltetrahydrofolate + L-Homocysteine <=> Tetrahydrofolate + L-Methionine (R00946, EC 2.1.1.13). Catalysed by 5-methyltetrahydrofolate--homocysteine methyltransferase: bmt (LHFGNBLO_003380).
- L-Cysteine <=> Pyruvate. L-Cysteine + H2O <=> Hydrogen sulfide + Pyruvate + Ammonia (R00782, EC 4.4.1.1). Catalysed by cystathionine gamma-lyase: LHFGNBLO_001014, LHFGNBLO_003125.
- 3-Sulfino-L-alanine => 3-Sulfinylpyruvate. 3-Sulfino-L-alanine + 2-Oxoglutarate <=> 3-Sulfinylpyruvate + L-Glutamate (R02619, EC 2.6.1.1). Catalysed by aspartate aminotransferase: LHFGNBLO_006297; aspartate aminotransferase: LHFGNBLO_003930.
- Mercaptopyruvate => Pyruvate. Mercaptopyruvate + Thioredoxin <=> Hydrogen sulfide + Pyruvate + Thioredoxin disulfide (R03105, EC 2.8.1.2). Catalysed by thiosulfate/3-mercaptopyruvate sulfurtransferase: sseA (LHFGNBLO_003890).
- L-Cysteine <=> Mercaptopyruvate. L-Cysteine + 2-Oxoglutarate <=> Mercaptopyruvate + Glutamate (R00896, EC 2.6.1.1). Catalysed by aspartate aminotransferase: LHFGNBLO_006297; aspartate aminotransferase: LHFGNBLO_003930.
- L-Cysteate <=> 3-Sulfopyruvate. L-Cysteate + 2-Oxoglutarate <=> 3-Sulfopyruvate + L-Glutamate (R02433, EC 2.6.1.1). Catalysed by aspartate aminotransferase: LHFGNBLO_006297; aspartate aminotransferase: LHFGNBLO_003930.
- L-Cystine => Thiocysteine. L-Cystine + H2O <=> Pyruvate + Ammonia + Thiocysteine (R02408, EC 4.4.1.1). Catalysed by cystathionine gamma-lyase: LHFGNBLO_001014, LHFGNBLO_003125.
- 3-Phosphonooxypyruvate <=> 3-Phospho-D-glycerate. 3-Phospho-D-glycerate + NAD+ <=> 3-Phosphonooxypyruvate + NADH + H+ (R01513, EC 1.1.1.95). Catalysed by D-3-phosphoglycerate dehydrogenase / 2-oxoglutarate reductase: serA (LHFGNBLO_001479), LHFGNBLO_001880.
- O-Phospho-L-serine => L-Cysteine. O-Phospho-L-serine + Hydrogen sulfide <=> L-Cysteine + Orthophosphate (R07274, EC 2.5.1.47). Catalysed by cysteine synthase: cysK, LHFGNBLO_002453.
- 1-Aminocyclopropane-1-carboxylate => 2-Oxobutanoate. 1-Aminocyclopropane-1-carboxylate + H2O <=> 2-Oxobutanoate + Ammonia (R00997, EC 3.5.99.7). Catalysed by 1-aminocyclopropane-1-carboxylate deaminase: LHFGNBLO_006561.
- (2R)-3-Sulfolactate <=> 3-Sulfopyruvate. (2R)-3-Sulfolactate + NAD+ <=> 3-Sulfopyruvate + NADH + H+ (R07136, EC 1.1.1.37). Catalysed by malate dehydrogenase: mdh (LHFGNBLO_001142).

## Modules complete in this genome
- Cysteine biosynthesis, serine => cysteine (M00021)
- Cysteine biosynthesis, homocysteine + serine => cysteine (M00338)
